One subsystem of Faecimonas_gallistercoris_corn_gapFilled_adapted (ParkinsonLab/Chicken_microbiome), a genome-scale metabolic model of an organism or community that the file does not name: 3 reactions and 1 gene.

1. 3-oxoadipate:NAD+ oxidoreductase, EC 1.3.1.32
   H+ + NADH + Maleylacetate => NAD + 3-Oxoadipate  (cytosol)
   Genes: k141_318_11083_9659

2. 3-oxoadipate:NADP+ oxidoreductase, EC 1.3.1.32
   H+ + NADPH + Maleylacetate => NADP + 3-Oxoadipate  (cytosol)
   Genes: k141_318_11083_9659

3. maleylacetate reductase, EC 1.3.1.32
   H+ + NADH + 5-Methylmaleylacetate => NAD + 2-Methyl-3-oxoadipate  (cytosol)
   Genes: k141_318_11083_9659

Subsystem: resorcinol degradation